# Cardiolipin Biosynthesis CL(i-15:0/16:0/i-16:0/25:0) (SMP0315998)

Organism: Mus musculus
Category: Metabolite Pathway / Metabolic

## Description
Cardiolipin (CL) is an important component of the inner mitochondrial membrane where it constitutes about 20% of the total lipid composition. It is essential for the optimal function of numerous enzymes that are involved in mitochondrial energy metabolism (Wikipedia). Cardiolipin biosynthesis occurs mainly in the mitochondria, but there also exists an alternative synthesis route for CDP-diacylglycerol that takes place in the endoplasmic reticulum. This second route may supplement this pathway. All membrane-localized enzymes are coloured dark green in the image. First, dihydroxyacetone phosphate (or glycerone phosphate) from glycolysis is used by the cytosolic enzyme glycerol-3-phosphate dehydrogenase [NAD(+)] to synthesize sn-glycerol 3-phosphate. Second, the mitochondrial outer membrane enzyme glycerol-3-phosphate acyltransferase esterifies an acyl-group to the sn-1 position of sn-glycerol 3-phosphate to form 1-acyl-sn-glycerol 3-phosphate (lysophosphatidic acid or LPA). Third, the enzyme 1-acyl-sn-glycerol-3-phosphate acyltransferase converts LPA into phosphatidic acid (PA or 1,2-diacyl-sn-glycerol 3-phosphate) by esterifying an acyl-group to the sn-2 position of the glycerol backbone. PA is then transferred to the inner mitochondrial membrane to continue cardiolipin synthesis. Fourth, magnesium-dependent phosphatidate cytidylyltransferase catalyzes the conversion of PA into CDP-diacylglycerol. Fifth, CDP-diacylglycerol--glycerol-3-phosphate 3-phosphatidyltransferase synthesizes phosphatidylglycerophosphate (PGP). Sixth, phosphatidylglycerophosphatase and protein-tyrosine phosphatase dephosphorylates PGP to form phosphatidylglycerol (PG). Last, cardiolipin synthase catalyzes the synthesis of cardiolipin by transferring a phosphatidyl group from a second CDP-diacylglycerol to PG. It requires a divalent metal cation cofactor.

## References
PMID 3027100, PMID 3755721, PMID 3015943, PMID 1721057, PMID 16682971, PMID 16141072